One subsystem of KBase model GCF_000092865.1, a genome-scale metabolic model of Cellulomonas flavigena DSM 20109: 3 reactions and 7 genes.
The model file names no subsystems; reactions are grouped by the subsystem or pathway that their identifiers have in BiGG, VMH, KEGG or MetaCyc, so a group may be only a fragment of its pathway.

1. fumarate reductase, EC 1.3.99.1
   Fumarate + 2-Demethylmenaquinol 8 <=> Succinate + 2-Demethylmenaquinone 8  (cytosol)
   Genes: (CFLA_RS05110 and CFLA_RS09695) or (CFLA_RS05120 and CFLA_RS05115) or (CFLA_RS09690 and CFLA_RS05110 and CFLA_RS05105 and CFLA_RS09695)

2. fumarate reductase, EC 1.3.99.1
   Fumarate + Menaquinol 8 <=> Succinate + Menaquinone 8  (cytosol)
   Genes: (CFLA_RS05110 and CFLA_RS09695) or (CFLA_RS05120 and CFLA_RS05115) or (CFLA_RS09690 and CFLA_RS05110 and CFLA_RS05105 and CFLA_RS09695)

3. Malate dehydrogenase (menaquinone 8 as acceptor), EC 1.1.99.16
   L-Malate + Menaquinone 8 => Oxaloacetate + Menaquinol 8  (cytosol)
   Genes: CFLA_RS09650

Subsystem: Citric Acid Cycle